Purine metabolism in Escherichia coli (genome 562.60615)
Subsystem of BiGGr 562_60615, a genome-scale metabolic model of Escherichia coli (genome 562.60615). It holds 3 reactions and 2 genes.
The model file names no subsystems; reactions are grouped by the subsystem or pathway that their identifiers have in BiGG, VMH, KEGG or MetaCyc, so a group may be only a fragment of its pathway.

1. guanylate cyclase, EC 4.6.1.1, 4.6.1.2
   GTP(4-) → 3',5'-cyclic GMP(1-) + diphosphate(3-)  (cytosol)

2. guanosine-5'-triphosphate,3'-diphosphate diphosphatase, EC 3.6.1.11, 3.6.1.40
   guanosine 3'-diphosphate 5'-triphosphate(7-) + water → hydron + hydrogenphosphate + guanosine 3',5'-bis(diphosphate)(6-)  (cytosol)
   Genes: EPLELBPG_02675

3. guanine deaminase, EC 3.5.4.3
   guanine + water + hydron → ammonium + 7H-xanthine  (cytosol)
   Genes: EPLELBPG_03647

Genes: EPLELBPG_03647, EPLELBPG_02675